Phenylobacterium-zucineum (paromita98/RECONSTRUCTION-OF-GENOME-SCALE-METABOLIC-MODEL): glucosinolate biosynthesis from tetrahomomethionine
Organism: Phenylobacterium zucineum
7 reactions and 4 genes.

reaction | equation | compartment | EC | gene rule | PMID
rxn00566_c0: L-Cysteine hydrogen-sulfide-lyase (deaminating; pyruvate-forming) | H2O + L-Cysteine => Pyruvate + H+ + NH3 + H2S | cytosol | 4.4.1.1, 4.2.1.15 | NC_011144_1_1662120_1661029 or NC_011144_1_1838926_1840059 or NC_011144_1_3358402_3359433 or NC_011144_1_67492_68616 | -
rxn01735_c0: L-Cystine L-Cysteine-lyase (deaminating) | H2O + L-Cystine <=> Pyruvate + NH3 + Thiocysteine | cytosol | 4.4.1.1, 4.2.1.15 | NC_011144_1_1662120_1661029 or NC_011144_1_1838926_1840059 or NC_011144_1_3358402_3359433 or NC_011144_1_67492_68616 | -
rxn00950_c0: Cystathionine L-homocysteine-lyase (deaminating) | H2O + Cystathionine => Pyruvate + NH3 + Homocysteine | cytosol | 4.4.1.13, 4.4.1.6, 4.4.1.8 | NC_011144_1_1662120_1661029 or NC_011144_1_1838926_1840059 | -
rxn03379_c0: Selenocystathionine L-homocysteine-lyase (deaminating) | H2O + Selenocystathionine => Pyruvate + NH3 + Selenohomocysteine | cytosol | 4.4.1.13, 4.4.1.6, 4.4.1.8 | NC_011144_1_1662120_1661029 or NC_011144_1_1838926_1840059 | -
rxn06282_c0: S-Alkyl-L-cysteine alkylthiol-lyase (deaminating) | H+ + H2O + S-Alkyl-L-cysteine => Pyruvate + NH3 + Alkyl thiol | cytosol | 4.4.1.13, 4.4.1.6, 4.4.1.8 | NC_011144_1_1662120_1661029 or NC_011144_1_1838926_1840059 | -
rxn06404_c0: RS-CH2-CH(NH3+)COO- thiol-lyase (deaminating) | H+ + H2O + S-Aryl-L-cysteine => Pyruvate + NH3 + RSH | cytosol | 4.4.1.13, 4.4.1.6, 4.4.1.8 | NC_011144_1_1662120_1661029 or NC_011144_1_1838926_1840059 | -
rxn15166_c0: L-cystathionine L-homocysteine-lyase (deaminating; pyruvate-forming) | H2O + (2R)-2-azaniumyl-4-{[(2R)-2-azaniumyl-2-carboxylatoethyl]sulfanyl}butanoate => Pyruvate + NH3 + Homocysteine | cytosol | 4.4.1.13, 4.4.1.6, 4.4.1.8 | NC_011144_1_1662120_1661029 or NC_011144_1_1838926_1840059 | -

Genes: NC_011144_1_1662120_1661029, NC_011144_1_1838926_1840059, NC_011144_1_3358402_3359433, NC_011144_1_67492_68616